Lipopolysaccharide Biosynthesis / Recycling in Klebsiella pneumoniae strain KP9721
Subsystem of iYL1228 strain model KP9721, a genome-scale metabolic model of Klebsiella pneumoniae strain KP9721. It holds 42 reactions and 29 genes.

1. Core oligosaccharide lipid A transport via ABC system (periplasm)
   ATP C10H12N5O13P3 [cytosol] + Core oligosaccharide lipid A [cytosol] + H2O [cytosol] -> ADP C10H12N5O10P2 [cytosol] + Core oligosaccharide lipid A [periplasm] + H+ [cytosol] + Phosphate [cytosol]
   Genes: msbA

2. 4-amino-4-deoxy-L-arabinotransferase (LPS lipid A modification, periplasmic face of membrane))
   Core oligosaccharide lipid A + Undecaprenyl phosphate-4-amino-4-deoxy-L-arabinose -> 4-Amino-4-deoxy-L-arabinose modified core oligosaccharide lipid A + Undecaprenyl phosphate  (periplasm)
   Genes: arnT

3. Undecaprenyl phosphate transport (cytoplasm to periplasm)
   Undecaprenyl phosphate [periplasm] -> Undecaprenyl phosphate [cytosol]

4. Enterobacterial common antigen transferase (flippase, cytoplasm to periplasm)
   Undecaprenyl-diphospho N-acetylglucosamine-N-acetylmannosaminuronate-N-acetamido-4,6-dideoxy-D-galactose [cytosol] -> Undecaprenyl-diphospho N-acetylglucosamine-N-acetylmannosaminuronate-N-acetamido-4,6-dideoxy-D-galactose [periplasm]
   Genes: wzx

5. Enterobacterial common antigen polymerase (periplasm)
   2 Undecaprenyl-diphospho N-acetylglucosamine-N-acetylmannosaminuronate-N-acetamido-4,6-dideoxy-D-galactose -> (enterobacterial common antigen)x2 undecaprenyl-diphosphate + H+ + Undecaprenyl diphosphate  (periplasm)
   Genes: wzz and wzy

6. Enterobacterial common antigen polymerase (periplasm)
   (enterobacterial common antigen)x2 undecaprenyl-diphosphate + Undecaprenyl-diphospho N-acetylglucosamine-N-acetylmannosaminuronate-N-acetamido-4,6-dideoxy-D-galactose -> (enterobacterial common antigen)x3 undecaprenyl-diphosphate + H+ + Undecaprenyl diphosphate  (periplasm)
   Genes: wzz and wzy

7. Enterobacterial common antigen polymerase (periplasm)
   (enterobacterial common antigen)x3 undecaprenyl-diphosphate + Undecaprenyl-diphospho N-acetylglucosamine-N-acetylmannosaminuronate-N-acetamido-4,6-dideoxy-D-galactose -> (enterobacterial common antigen)x4 undecaprenyl-diphosphate + H+ + Undecaprenyl diphosphate  (periplasm)
   Genes: wzz and wzy

8. UDP-galacturonate 4-epimerase
   NAD+ + UDPgalacturonate <-> 2 H+ + NADH + UDP-D-glucuronate  (cytosol)
   Genes: uge

9. UDP-glucuronate C-4'' decarboxylase, EC 1.1.1.305
   NAD+ + UDP-D-glucuronate -> CO2 + NADH + UDP-4-keto-pyranose  (cytosol)
   Genes: yfbG

10. UDP-4''-ketopentose:UDP-4-amino-4-deoxy-L-arabinose aminotransferase, EC 2.6.1.87
   L-Glutamate + UDP-4-keto-pyranose <-> 2-Oxoglutarate + Uridine 5''-diphospho-{beta}-4-deoxy-4-amino-L-arabinose  (cytosol)
   Genes: yfbE

11. UDP-L-Ara4N formyltransferase, EC 2.1.2.13
   10-Formyltetrahydrofolate + Uridine 5''-diphospho-{beta}-4-deoxy-4-amino-L-arabinose -> H+ + 5,6,7,8-Tetrahydrofolate + Uridine 5''-diphospho-{beta}-4-deoxy-4-formamido-L-arabinose  (cytosol)
   Genes: yfbG

12. KDO(2)-lipid IV A transport via vector (periplasm to extracellular)
   KDO(2)-lipid IV(A) [periplasm] -> KDO(2)-lipid IV(A) [extracellular space]

13. 3-deoxy -D-manno-octulosonic -acid 8-phosphate synthase, EC 2.5.1.55
   D-Arabinose 5-phosphate + H2O + Phosphoenolpyruvate -> 3-Deoxy-D-manno-octulosonate 8-phosphate + Phosphate  (cytosol)
   Genes: kdsA

14. 3-deoxy-manno-octulosonate-8-phosphatase, EC 3.1.3.45
   H2O + 3-Deoxy-D-manno-octulosonate 8-phosphate -> 3-Deoxy-D-manno-2-octulosonate + Phosphate  (cytosol)
   Genes: yrbI

15. 3-deoxy-manno-octulosonate cytidylyltransferase, EC 2.7.7.38
   CTP C9H12N3O14P3 + 3-Deoxy-D-manno-2-octulosonate -> CMP-3-deoxy-D-manno-octulosonate + Diphosphate  (cytosol)
   Genes: kdsB

16. 3-deoxy-D-manno-octulosonic acid transferase, EC 2.4.99.12
   CMP-3-deoxy-D-manno-octulosonate + 2,3,2'3'-Tetrakis(beta-hydroxymyristoyl)-D-glucosaminyl-1,6-beta-D-glucosamine 1,4'-bisphosphate -> CMP C9H12N3O8P + H+ + KDO-lipid IV(A)  (cytosol)
   Genes: waaA

17. 3-deoxy-D-manno-octulosonic acid transferase, EC 2.4.99.13
   CMP-3-deoxy-D-manno-octulosonate + KDO-lipid IV(A) -> CMP C9H12N3O8P + H+ + KDO(2)-lipid IV(A)  (cytosol)
   Genes: waaA

18. Endotoxin Synthesis (lauroyl transferase), EC 2.3.1.241
   Dodecanoyl-ACP (n-C12:0ACP) + KDO(2)-lipid IV(A) -> Acyl carrier protein + KDO(2)-lipid IV(A) with laurate  (cytosol)
   Genes: htrB

19. UDP-N-acetylglucosamine acyltransferase, EC 2.3.1.129
   (R)-3-Hydroxytetradecanoyl-[acyl-carrier protein] + UDP-N-acetyl-D-glucosamine <-> Acyl carrier protein + UDP-3-O-(3-hydroxytetradecanoyl)-N-acetylglucosamine  (cytosol)
   Genes: lpxA

20. UDP-3-O-acetylglucosamine deacetylase, EC 3.5.1.108
   H2O + UDP-3-O-(3-hydroxytetradecanoyl)-N-acetylglucosamine -> Acetate + UDP-3-O-(3-hydroxytetradecanoyl)-D-glucosamine  (cytosol)
   Genes: lpxC

21. UDP-3-O-(3-hydroxymyristoyl)glucosamine acyltransferase, EC 2.3.1.191
   (R)-3-Hydroxytetradecanoyl-[acyl-carrier protein] + UDP-3-O-(3-hydroxytetradecanoyl)-D-glucosamine -> Acyl carrier protein + H+ + UDP-2,3-bis(3-hydroxytetradecanoyl)glucosamine  (cytosol)
   Genes: lpxD

22. Lipid A disaccaride synthase, EC 2.4.1.182
   2,3-Bis(3-hydroxytetradecanoyl)-beta-D-glucosaminyl 1-phosphate + UDP-2,3-bis(3-hydroxytetradecanoyl)glucosamine -> H+ + Lipid A Disaccharide + UDP C9H11N2O12P2  (cytosol)
   Genes: lpxB

23. UDP-sugar hydrolase, EC 3.6.1.54
   H2O + UDP-2,3-bis(3-hydroxytetradecanoyl)glucosamine -> 2 H+ + 2,3-Bis(3-hydroxytetradecanoyl)-beta-D-glucosaminyl 1-phosphate + UMP C9H11N2O9P  (cytosol)
   Genes: ybbF

24. Endotoxin Synthesis (myristoyl transferase), EC 2.3.1.243
   KDO(2)-lipid IV(A) with laurate + Myristoyl-ACP (n-C14:0ACP) -> Acyl carrier protein + KDO(2)-lipid (A)  (cytosol)
   Genes: msbB

25. Heptosyltransferase I (LPS core synthesis), EC 2.4
   ADP-L-glycero-D-manno-heptose + KDO(2)-lipid (A) -> ADP C10H12N5O10P2 + H+ + Heptosyl-kdo2-lipidA  (cytosol)
   Genes: waaC

26. Heptosyltransferase II (LPS core synthesis), EC 2
   ADP-L-glycero-D-manno-heptose + Heptosyl-kdo2-lipidA -> ADP C10H12N5O10P2 + H+ + Heptosyl-heptosyl-kdo2-lipidA  (cytosol)
   Genes: waaF

27. Lipid A transport via ABC system (periplasm)
   ATP C10H12N5O13P3 [cytosol] + H2O [cytosol] + KDO(2)-lipid (A) [cytosol] -> ADP C10H12N5O10P2 [cytosol] + H+ [cytosol] + KDO(2)-lipid (A) [periplasm] + Phosphate [cytosol]
   Genes: msbA

28. Phosphoethanolamine transferase (c-C16:1)
   KDO(2)-lipid (A) + Phosphatidylethanolamine (dihexadec-9enoyl, n-C16:1) -> 1,2-Diacyl-sn-glycerol (dihexadec-9-enoyl, n-C16:1) + Phosphoethanolamine KDO(2)-lipid (A)  (periplasm)
   Genes: yhjW

29. Phosphoethanolamine transferase (c-C16:1)
   KDO(2)-lipid (A) + Phosphatidylethanolamine (dioctadec-11-enoyl, n-C18:1) -> 1,2-Diacyl-sn-glycerol (dioctadec-11-enoyl, n-C18:1) + Phosphoethanolamine KDO(2)-lipid (A)  (periplasm)
   Genes: yhjW

30. Endotoxin Synthesis (palmitoleoyl ACP)
   Cis-hexadec-9-enoyl-[acyl-carrier protein] (n-C16:1) + KDO(2)-lipid IV(A) -> Acyl carrier protein + KDO(2)-lipid IV(A) with palmitoleoyl  (cytosol)
   Genes: KPN_01167

31. Endotoxin Synthesis (myristoyl transferase)
   KDO(2)-lipid IV(A) with palmitoleoyl + Myristoyl-ACP (n-C14:0ACP) -> Acyl carrier protein + Cold adapted KDO(2)-lipid (A)  (cytosol)
   Genes: msbB

32. Lipid (cold) A transport via ABC system (periplasm)
   ATP C10H12N5O13P3 [cytosol] + H2O [cytosol] + Cold adapted KDO(2)-lipid (A) [cytosol] -> ADP C10H12N5O10P2 [cytosol] + H+ [cytosol] + Cold adapted KDO(2)-lipid (A) [periplasm] + Phosphate [cytosol]
   Genes: msbA

33. Cold lipid A transport via vector (periplasm to extracellular)
   Cold adapted KDO(2)-lipid (A) [periplasm] -> Cold adapted KDO(2)-lipid (A) [extracellular space]

34. Core oligosaccharide lipid A:hexadecanoate transferase (n-C16:0) (extracellular membrane)
   Core oligosaccharide lipid A + H+ + Hexadecanoate (n-C16:0) -> H2O + Hepta-acylated core oligosaccharide lipid A (E. coli)  (extracellular space)
   Genes: crcA

35. Lipid A:hexadecanoate transferase (n-C16:0) (extracellular membrane)
   H+ + Hexadecanoate (n-C16:0) + KDO(2)-lipid (A) -> H2O + Hepta-acylated KDO(2)-lipid (A)  (extracellular space)
   Genes: crcA

36. Sedoheptulose 7-phosphate isomerase, EC 5.3.1.28
   Sedoheptulose 7-phosphate -> D-Glycero-D-manno-heptose 7-phosphate  (cytosol)
   Genes: lpcA

37. D-glycero-D-manno-heptose 7-phosphate kinase
   ATP C10H12N5O13P3 + D-Glycero-D-manno-heptose 7-phosphate -> ADP C10H12N5O10P2 + D-Glycero-D-manno-heptose 1,7-bisphosphate + H+  (cytosol)
   Genes: ygiE

38. D-glycero-D-manno-heptose 1,7-bisphosphate phosphatase
   D-Glycero-D-manno-heptose 1,7-bisphosphate + H2O -> D-Glycero-D-manno-heptose 1-phosphate + Phosphate  (cytosol)
   Genes: gmhB

39. D-glycero-D-manno-hepose 1-phosphate adenyltransferase, EC 2.7.7.70
   ATP C10H12N5O13P3 + D-Glycero-D-manno-heptose 1-phosphate + H+ -> ADP-D-glycero-D-manno-heptose + Diphosphate  (cytosol)
   Genes: ygiE

40. ADP-D-glycero-D-manno-heptose epimerase, EC 5.1.3.20
   ADP-D-glycero-D-manno-heptose -> ADP-L-glycero-D-manno-heptose  (cytosol)
   Genes: hldD

41. Heptosyltransferase III (LPS core synthesis)
   ADP-L-glycero-D-manno-heptose + Phospho-heptosyl-heptosyl-kdo2-lipidA -> ADP C10H12N5O10P2 + H+ + Heptosyl-phospho-heptosyl-heptosyl-kdo2-lipidA  (cytosol)
   Genes: waaQ

42. Undecaprenyl phosphate-L-Ara4FN formylase
   H2O + Undecaprenyl phosphate-4-amino-4-formyl-L-arabinose -> Formate + Undecaprenyl phosphate-4-amino-4-deoxy-L-arabinose  (cytosol)